glycogen biosynthesis I (from ADP-D-Glucose) in an organism or community that the file does not name
Subsystem of Cecum.out.p_ctg.gfa.seq.fa.len.linear.fa.bin.762 (ParkinsonLab/ChickenGIT_modeling), a genome-scale metabolic model of an organism or community that the file does not name. It holds 7 reactions and 3 genes.

1. alpha-D-Glucose 1-phosphate 1,6-phosphomutase (rxn00704_c0), EC 5.4.2.2, 2.7.5.1
   Glucose-1-phosphate <=> D-glucose-6-phosphate  (cytosol)
   Genes: sequence_1_104231_102687

2. D-Ribose 1,5-phosphomutase (rxn00778_c0), EC 5.4.2.7, 2.7.5.6
   Ribose 1-phosphate <=> ribose-5-phosphate  (cytosol)
   Genes: sequence_1_104231_102687 or sequence_2_1098782_1097604

3. alpha-D-Hexose 1-phosphate 1,6-phosphomutase (rxn02379_c0), EC 5.4.2.2, 2.7.5.1
   alpha-D-Hexose 1-phosphate <=> alpha-D-Hexose 6-phosphate  (cytosol)
   Genes: sequence_1_104231_102687

4. 1,4-alpha-glucan branching enzyme (glycogen -> bglycogen) (rxn08605_c0), EC 2.4.1.18
   branching glycogen => Glycogen  (cytosol)
   Genes: sequence_2_787564_789120

5. 1,4-alpha-glucan branching enzyme (rxn09399_c0), EC 2.4.1.18
   Amylose <=> Glycogen  (cytosol)
   Genes: sequence_2_787564_789120

6. alpha-D-glucose 1,6-phosphomutase (rxn12204_c0), EC 5.4.2.2, 2.7.5.1
   Glucose-1-phosphate <=> beta-D-Glucose 6-phosphate  (cytosol)
   Genes: sequence_1_104231_102687

7. D-Ribose 1,5-phosphomutase (rxn15115_c0), EC 5.4.2.7, 2.7.5.6
   Ribose 1-phosphate <=> alpha-D-Ribose 5-phosphate  (cytosol)
   Genes: sequence_1_104231_102687 or sequence_2_1098782_1097604

Genes: sequence_1_104231_102687, sequence_2_1098782_1097604, sequence_2_787564_789120